One subsystem of L_lactis_NZ9000 (DriesClose/Validation-PaRMMoSaHN), a genome-scale metabolic model of an organism or community that the file does not name: 4 reactions and 3 genes.

reaction | equation | compartment | EC | gene rule | PMID
L-methionine methanethiol-lyase (deaminating;2-oxobutanoate-forming) | H2O + L-Methionine → NH3 + MTTL + 2-Oxobutyrate | cytosol | 4.4.1.11 | KDHFCO_00490 or KDHFCO_09215 or KDHFCO_11355 | -
Selenomethionine methanethiol-lyase (deaminating) | H2O + Selenomethionine ⇌ NH3 + 2-Oxobutyrate + Methaneselenol | cytosol | 4.4.1.1, 4.2.1.15 | KDHFCO_00490 or KDHFCO_09215 or KDHFCO_11355 | -
L-methionine methanethiol-lyase | L-Methionine ⇌ MTTL + 2-Aminobut-2-enoate | cytosol | 4.4.1.11 | KDHFCO_00490 or KDHFCO_09215 or KDHFCO_11355 | -
2-Aminobut-2-enoate aminohydrolase (spontaneous) | H2O + 2-Aminobut-2-enoate → NH3 + 2-Oxobutyrate | cytosol | 4.4.1.1, 4.2.1.15 | KDHFCO_00490 or KDHFCO_09215 or KDHFCO_11355 | -

Subsystem: L-methionine degradation II